AGORA2 Acinetobacter baumannii 3990: Phenylalanine metabolism
Organism: Acinetobacter baumannii 3990
18 reactions and 24 genes.

1. 3-deoxy-D-arabino-heptulosonate 7-phosphate synthetase (DDPA), EC 4.1.2.15
   D-Erythrose 4-phosphate + Water + Phosphoenolpyruvate → 2-Dehydro-3-deoxy-D-arabino-heptonate 7-phosphate + hydrogenphosphate  (cytosol)
   Genes: unknown gene and (AB3990_RS0101160 or AB3990_RS0102075) and unknown gene
   MetaNetX MNXR1486

2. 3-dehydroquinate synthase (DHQS), EC 4.2.3.4
   2-Dehydro-3-deoxy-D-arabino-heptonate 7-phosphate → 3-Dehydroquinate + hydrogenphosphate  (cytosol)
   Genes: AB3990_RS0110470
   MetaNetX MNXR1594

3. 3-dehydroquinate dehydratase, irreversible (DHQTi), EC 4.2.1.10
   3-Dehydroquinate → 3-Dehydroshikimate + Water  (cytosol)
   Genes: AB3990_RS0101280 or AB3990_RS0105615
   MetaNetX MNXR55233

4. 3-Dehydroshikimate hydro-lyase (DHSKDH), EC 4.2.1.118
   3-Dehydroshikimate → Protocatechuate + Water  (cytosol)
   Genes: AB3990_RS0101285
   MetaNetX MNXR68718

5. shikimate dehydrogenase (SHK3Dr), EC 1.1.1.25
   3-Dehydroshikimate + proton + Nicotinamide adenine dinucleotide phosphate - reduced ⇌ Nicotinamide adenine dinucleotide phosphate + Shikimate  (cytosol)
   Genes: AB3990_RS0109525
   MetaNetX MNXR55917

6. shikimate kinase (SHKK), EC 2.7.1.71
   ATP + Shikimate → ADP + proton + Shikimate 5-phosphate  (cytosol)
   Genes: 886888.3.2054_1.peg
   MetaNetX MNXR4842

7. 3-phosphoshikimate 1-carboxyvinyltransferase (PSCVT), EC 2.5.1.19
   Phosphoenolpyruvate + Shikimate 5-phosphate ⇌ 5-O-(1-Carboxyvinyl)-3-phosphoshikimate + hydrogenphosphate  (cytosol)
   Genes: 886888.3.1434_23_6.peg
   MetaNetX MNXR4464

8. chorismate synthase (CHORS), EC 4.2.3.5
   5-O-(1-Carboxyvinyl)-3-phosphoshikimate → chorismate + hydrogenphosphate  (cytosol)
   Genes: 886888.3.453_9.peg
   MetaNetX MNXR1160

9. chorismate mutase (CHORM), EC 5.4.99.5
   chorismate → Prephenate  (cytosol)
   Genes: 886888.3.1435_10_13.peg
   MetaNetX MNXR1159

10. L-arogenate:2-oxoglutarate aminotransferase (LARGNAT), EC 2.6.1.57
   L-Arogenate + Oxaloacetate ⇌ L-aspartate + Prephenate  (cytosol)
   Genes: 886888.3.1092_21.peg or 886888.3.1454_21.peg or 886888.3.1616_16.peg or 886888.3.1754_21.peg or 886888.3.2681_21.peg or 886888.3.2696_21.peg or 886888.3.3201_21.peg or 886888.3.3478_20.peg
   MetaNetX MNXR8691

11. prephenate dehydratase (PPNDH), EC 4.2.1.51
   proton + Prephenate → Carbon dioxide + Water + keto-phenylpyruvate  (cytosol)
   Genes: 886888.3.1435_10_13.peg
   MetaNetX MNXR4404

12. Phenylalanine Transaminase (PHETA1), EC 2.6.1.1, 2.6.1.42, 2.6.1.5, 2.6.1.57, 2.6.1.58, 2.6.1.9
   2-Oxoglutarate + L-phenylalanine ⇌ L-glutamate + keto-phenylpyruvate  (cytosol)
   Genes: 886888.3.1092_21.peg or 886888.3.1454_21.peg or 886888.3.1616_16.peg or 886888.3.1754_21.peg or 886888.3.2681_21.peg or 886888.3.2696_21.peg or 886888.3.3201_21.peg or 886888.3.3478_20.peg
   Rhea 25155; KEGG R00694; MetaNetX MNXR102631

13. Phenylpyruvate:Oxygen Oxidoreductase (Hydroxylating, Decarboxylating) (PPOR), EC 1.13.11.27
   O2 + keto-phenylpyruvate → 2-Hydroxyphenylacetate + Carbon dioxide  (cytosol)
   Genes: AB3990_RS0116315
   Rhea 31110; KEGG R01372; MetaNetX MNXR103126

14. Quinate:pyrroloquinoline-quinone 5-oxidoreductase (QUIDH), EC 1.1.99.25
   Pyrroloquinoline-quinone + Quinate → 3-Dehydroquinate + Reduced pyrroloquinoline-quinone  (cytosol)
   Genes: AB3990_RS0106720 or AB3990_RS0101295
   MetaNetX MNXR84091

15. Phenylacetaldehyde:NAD+ Oxidoreductase Phenylalanine Metabolism Styrene Degradation (r0545), EC 1.2.1.5
   Water + Nicotinamide adenine dinucleotide + phenylacetaldehyde → 2 proton + Nicotinamide adenine dinucleotide - reduced + phenylacetate  (cytosol)
   Genes: AB3990_RS0101430
   MetaNetX MNXR652

16. Phenylacetate Coenzyme A Ligase (PACCOAL), EC 6.2.1.30
   ATP + Coenzyme A + phenylacetate → AMP + phenylacetyl-CoA(4-) + Diphosphate  (cytosol)
   Genes: AB3990_RS0106290
   Rhea 20959; KEGG R02539; MetaNetX MNXR102315

17. predicted multicomponent oxygenase/reductase subunit for phenylacetic acid degradation (PHACOAO), EC 1.14.13.149
   Water + O2 + phenylacetyl-CoA(4-) → cis-dihydrodiol derivative of phenylacetyl-CoA  (cytosol)

18. Beta-ketoadipyl-CoA thiolase (KACOAT2), EC 2.3.1.16
   Coenzyme A + cis-dihydrodiol derivative of phenylacetyl-CoA + Water → Acetyl-CoA + 3-hydroxyadipyl-CoA  (cytosol)